Ubiquinone and other terpenoid-quinone biosynthesis - Arthrobacter sp. PAMC 25486
KEGG pathway arm00130
Organism: Arthrobacter sp. PAMC 25486 (Prokaryotes > Bacteria > Actinomycetota > Arthrobacter)
Genes are placed on KEGG's reference pathway by orthology. The organism may not use every step.
Class: Metabolism > Metabolism of cofactors and vitamins

## Menaquinone biosynthesis, chorismate (+ polyprenyl-PP) => menaquinol (module M00116, partly present)
(1) Chorismate <=> Isochorismate (R01717, EC 5.4.4.2). Catalysed by menaquinone-specific isochorismate synthase: ART_2294.
(2) Isochorismate => 2-Succinyl-5-enolpyruvyl-6-hydroxy-3-cyclohexene-1-carboxylate. Isochorismate + 2-Oxoglutarate <=> 2-Succinyl-5-enolpyruvyl-6-hydroxy-3-cyclohexene-1-carboxylate + CO2 (R08165, EC 2.2.1.9). Catalysed by 2-succinyl-5-enolpyruvyl-6-hydroxy-3-cyclohexene-1-carboxylate synthase: ART_2298.
(3) 2-Succinyl-5-enolpyruvyl-6-hydroxy-3-cyclohexene-1-carboxylate => (1R,6R)-6-Hydroxy-2-succinylcyclohexa-2,4-diene-1-carboxylate. Reaction R08166. No gene is listed for this step.
(4) (1R,6R)-6-Hydroxy-2-succinylcyclohexa-2,4-diene-1-carboxylate => 2-Succinylbenzoate. 2-Succinylbenzoate + H2O <=> (1R,6R)-6-Hydroxy-2-succinylcyclohexa-2,4-diene-1-carboxylate (R04031, EC 4.2.1.113). Catalysed by o-succinylbenzoate synthase: ART_2299.
(5) 2-Succinylbenzoate => 2-Succinylbenzoyl-CoA. ATP + 2-Succinylbenzoate + CoA <=> AMP + Diphosphate + 2-Succinylbenzoyl-CoA (R04030, EC 6.2.1.26). Catalysed by o-succinylbenzoate---CoA ligase: ART_2352.
(6) 2-Succinylbenzoyl-CoA <=> 1,4-Dihydroxy-2-naphthoyl-CoA. 2-Succinylbenzoyl-CoA <=> 1,4-Dihydroxy-2-naphthoyl-CoA + H2O (R07263, EC 4.1.3.36). Catalysed by naphthoate synthase: ART_2351.
(7) 1,4-Dihydroxy-2-naphthoyl-CoA => 1,4-Dihydroxy-2-naphthoate. Reaction R07262. No gene is listed for this step.
(8) 1,4-Dihydroxy-2-naphthoate + all-trans-Polyprenyl diphosphate => Demethylmenaquinol. all-trans-Polyprenyl diphosphate + 1,4-Dihydroxy-2-naphthoate <=> Demethylmenaquinol + Diphosphate + CO2 (R10757, EC 2.5.1.74). Catalysed by 1,4-dihydroxy-2-naphthoate polyprenyltransferase: ART_2353.
(9) Demethylmenaquinol => Menaquinol. Demethylmenaquinol + S-Adenosyl-L-methionine <=> Menaquinol + S-Adenosyl-L-homocysteine (R09736, EC 2.1.1.163). Catalysed by demethylmenaquinone methyltransferase / 2-methoxy-6-polyprenyl-1,4-benzoquinol methylase: ART_2293.

## Further reactions
- 2-Methoxy-6-all-trans-polyprenyl-1,4-benzoquinol => 5-Methoxy-2-methyl-3-(all-trans-polyprenyl)benzene-1,4-diol. S-Adenosyl-L-methionine + 2-Methoxy-6-all-trans-polyprenyl-1,4-benzoquinol <=> S-Adenosyl-L-homocysteine + 5-Methoxy-2-methyl-3-(all-trans-polyprenyl)benzene-1,4-diol (R09737, EC 2.1.1.201). Catalysed by demethylmenaquinone methyltransferase / 2-methoxy-6-polyprenyl-1,4-benzoquinol methylase: ART_2293.
- 2-Polyprenyl-6-methoxy-1,4-benzoquinone + S-Adenosyl-L-methionine <=> 2-Polyprenyl-3-methyl-6-methoxy-1,4-benzoquinone + S-Adenosyl-L-homocysteine (R08774). Catalysed by demethylmenaquinone methyltransferase / 2-methoxy-6-polyprenyl-1,4-benzoquinol methylase: ART_2293.
